370_genome (pavan-kumar-s/community_modelling): L-phenylalanine degradation VI (Stickland reaction)
Organism: an organism or community that the file does not name
3 reactions and 2 genes.

1. L-Tryptophan:2-oxoglutarate aminotransferase (rxn00483_c0), EC 2.6.1.1, 2.6.1.57, 2.6.1.27
   2-Oxoglutarate + L-Tryptophan <-> L-Glutamate + Indolepyruvate  (cytosol)
   Genes: NODE_2_529718_528534 or NODE_3_447652_446558

2. L-Phenylalanine:2-oxoglutarate aminotransferase (rxn00493_c0), EC 2.6.1.1, 2.6.1.57, 2.6.1.27
   2-Oxoglutarate + L-Phenylalanine <-> L-Glutamate + Phenylpyruvate  (cytosol)
   Genes: NODE_2_529718_528534 or NODE_3_447652_446558

3. 5-Hydroxy-L-tryptophan:2-oxoglutarate aminotransferase (rxn01947_c0), EC 2.6.1.1, 2.6.1.57, 2.6.1.27
   2-Oxoglutarate + 5-Hydroxy-L-tryptophan <-> L-Glutamate + 5-Hydroxyindolepyruvate  (cytosol)
   Genes: NODE_2_529718_528534 or NODE_3_447652_446558

Genes: NODE_2_529718_528534, NODE_3_447652_446558